AGORA2 Streptococcus mutans 24: Vitamin B2 metabolism
Organism: Streptococcus mutans 24
6 reactions and 8 genes.

1. Ferroxidase, EC 1.16.3.1
   4 Fe2+ + 4 proton + O2 -> 4 Fe3+ + 2 Water  (cytosol)
   Genes: SMU99_RS06185
   MetaNetX MNXR2250

2. GTP diphosphokinase, EC 2.7.6.5
   ATP + GTP -> AMP + Guanosine 3-diphosphate 5-triphosphate + proton  (cytosol)
   Genes: SMU99_RS07510 or (SMU99_RS00860 or SMU99_RS01510 or yjbM [WP_002262292.1])
   MetaNetX MNXR69192

3. 5-Nucleotidase (dTMP), EC 3.1.3.35, 3.1.3.5, 3.1.3.89
   Water + NMN -> hydrogenphosphate + N-Ribosylnicotinamide  (cytosol)
   Genes: SMU99_RS03855
   MetaNetX MNXR15016

4. Riboflavin Kinase, EC 2.7.1.26
   ATP + Riboflavin -> ADP + FMN + proton  (cytosol)
   Genes: 857107.3.333_19_17.peg
   KEGG R00549; MetaNetX MNXR103429

5. FMN Adenylyltransferase, EC 2.7.7.2
   ATP + FMN + proton -> Flavin adenine dinucleotide oxidized + Diphosphate  (cytosol)
   Genes: 857107.3.333_19_17.peg
   Rhea 17240; KEGG R00161; MetaNetX MNXR95501

6. FMN reductase, EC 1.5.1.29
   FMN + proton + Nicotinamide adenine dinucleotide - reduced -> Reduced FMN + Nicotinamide adenine dinucleotide  (cytosol)
   Genes: I6L88_RS09460 [WP_002263481.1]
   MetaNetX MNXR69003

Genes: SMU99_RS06185, 857107.3.333_19_17.peg, I6L88_RS09460, SMU99_RS07510, SMU99_RS00860, SMU99_RS01510, yjbM, SMU99_RS03855